One subsystem of Path2Models BMID000000142302, a genome-scale metabolic model of Mycoplasma cynos (strain C142): 32 reactions and 18 genes.
The model assigns no subsystems; reactions are grouped by the KEGG pathway of their KEGG reaction, so a group may be only a fragment of its pathway. Arrows are two-way because the pipeline did not curate directions.

reaction | equation | compartment | EC | gene rule | PMID
ATP:pyruvate 2-O-phosphotransferase | pyruvate + ATP <=> H(+) + ADP + phosphoenolpyruvate | intracellular | 2.7.1.40 | pyk [MCYN_0108] or pyk [MCYN_0112] | -
GTP:pyruvate 2-O-phosphotransferase | H(+) + pyruvate + GTP <=> H(+) + GDP(2-) + phosphoenolpyruvate | intracellular | 2.7.1.40 | pyk [MCYN_0108] or pyk [MCYN_0112] | -
ATP:GMP phosphotransferase | H(+) + GMP(3-) + ATP <=> GDP(2-) + ADP | intracellular | 2.7.4.8 | gmk [MCYN_0206] | -
ATP:GDP phosphotransferase | H(+) + GTP + ADP <=> ATP + GDP(2-) | intracellular | 2.7.4.6, 2.7.4.8 | pyk [MCYN_0108] or pyk [MCYN_0112] | -
dGTP:pyruvate 2-O-phosphotransferase | pyruvate + dGTP(3-) <=> H(+) + dGDP + phosphoenolpyruvate | intracellular | 2.7.1.40 | pyk [MCYN_0108] or pyk [MCYN_0112] | -
ATP:dGMP phosphotransferase | dGDP + ADP <=> ATP + dGMP(2-) | intracellular | 2.7.4.12, 2.7.4.8 | gmk [MCYN_0206] | -
ATP:dGDP phosphotransferase | H(+) + ATP + dGDP <=> dGTP(3-) + ADP | intracellular | 2.7.4.6 | pyk [MCYN_0108] or pyk [MCYN_0112] | -
Deoxyguanosine 5'-triphosphate:DNA deoxynucleotidyltransferase (DNA-directed) | diphosphate(3-) + DNA <=> dGTP(3-) + DNA | intracellular | 2.7.7.7 | MCYN_RS00010 [MCYN_0002] or MCYN_RS00170 [MCYN_0039] or holA [MCYN_0328] or MCYN_RS02215 [MCYN_0484] or dnaE [MCYN_0485] or MCYN_RS03815 [MCYN_0831] or dnaX [MCYN_0835] | -
Deoxyadenosine 5'-triphosphate:DNA deoxynucleotidyltransferase (DNA-directed) | diphosphate(3-) + DNA <=> dATP + DNA | intracellular | 2.7.7.7 | MCYN_RS00010 [MCYN_0002] or MCYN_RS00170 [MCYN_0039] or holA [MCYN_0328] or MCYN_RS02215 [MCYN_0484] or dnaE [MCYN_0485] or MCYN_RS03815 [MCYN_0831] or dnaX [MCYN_0835] | -
dATP:pyruvate 2-O-phosphotransferase | pyruvate + dATP <=> H(+) + dADP + phosphoenolpyruvate | intracellular | 2.7.1.40 | pyk [MCYN_0108] or pyk [MCYN_0112] | -
ATP:dAMP phosphotransferase | dADP + ADP <=> ATP + dAMP | intracellular | 2.7.4.11, 2.7.4.3 | MCYN_RS00220 [MCYN_0050] | -
ATP:dADP phosphotransferase | ATP + dADP <=> dATP + ADP | intracellular | 2.7.4.6 | pyk [MCYN_0108] or pyk [MCYN_0112] | -
ATP:D-ribose-5-phosphate diphosphotransferase | H(+) + AMP + 5-phosphoribosyl diphosphate <=> ATP + D-ribose 5-phosphate | intracellular | 2.7.6.1 | MCYN_RS00470 [MCYN_0105] | -
D-Ribose 1,5-phosphomutase | alpha-D-ribose 1-phosphate(2-) <=> D-ribose 5-phosphate | intracellular | 5.4.2.2, 5.4.2.7 | MCYN_RS03185 [MCYN_0696] | -
5'-Inosinate phosphoribohydrolase | hypoxanthine + D-ribose 5-phosphate <=> IMP(2-) + H2O | intracellular | 3.2.2.12 | hpt [MCYN_0139] | -
IMP:diphosphate phospho-D-ribosyltransferase | hypoxanthine + 5-phosphoribosyl diphosphate <=> diphosphate(3-) + IMP(2-) | intracellular | 2.4.2.8 | hpt [MCYN_0139] | -
ATP:polynucleotide adenylyltransferase | ATP + A 3'-phosphopolynucleotide <=> diphosphate(3-) + A 3'-phosphopolynucleotide | intracellular | 2.7.7.19, 2.7.7.48, 2.7.7.6 | MCYN_RS00260 [MCYN_0057] or MCYN_RS02680 [MCYN_0585] or rpoB [MCYN_0586] | -
GTP:RNA guanylyltransferase (DNA-directed) | A 3'-phosphopolynucleotide + GTP <=> diphosphate(3-) + A 3'-phosphopolynucleotide | intracellular | 2.7.7.48, 2.7.7.6 | MCYN_RS00260 [MCYN_0057] or MCYN_RS02680 [MCYN_0585] or rpoB [MCYN_0586] | -
AMP:diphosphate phospho-D-ribosyltransferase | adenine + 5-phosphoribosyl diphosphate <=> diphosphate(3-) + AMP | intracellular | 2.4.2.7, 2.4.2.8 | MCYN_RS03340 [MCYN_0731] | -
XMP:pyrophosphate phosphoribosyltransferase | 9H-xanthine + 5-phosphoribosyl diphosphate <=> diphosphate(3-) + 5'-xanthylate(2-) | intracellular | 2.4.2.22, 2.4.2.8 | hpt [MCYN_0139] | -
GMP:diphosphate 5-phospho-alpha-D-ribosyltransferase | guanine + 5-phosphoribosyl diphosphate <=> diphosphate(3-) + GMP(3-) | intracellular | 2.4.2.22, 2.4.2.7, 2.4.2.8 | hpt [MCYN_0139] or MCYN_RS03340 [MCYN_0731] | -
1-(5'-Phosphoribosyl)-5-amino-4-imidazolecarboxamide:pyrophosphate phosphoribosyltransferase | 5-phosphoribosyl diphosphate + 5-amino-4-imidazolecarboxyamide <=> diphosphate(3-) + 5-amino-1-(5-phospho-D-ribosyl)imidazole-4-carboxamide(2-) | intracellular | 2.4.2.7 | MCYN_RS03340 [MCYN_0731] | -
ATP:AMP phosphotransferase | AMP + ATP <=> 2 ADP | intracellular | 2.7.4.3 | MCYN_RS00220 [MCYN_0050] | -
Deoxyinosine:orthophosphate ribosyltransferase | hypoxanthine + 2-deoxy-alpha-D-ribose 1-phosphate(2-) <=> phosphate + 2'-deoxyinosine | intracellular | 2.4.2.1, 2.4.2.4 | deoD [MCYN_0344] | -
Adenosine:phosphate alpha-D-ribosyltransferase | adenosine + phosphate <=> adenine + alpha-D-ribose 1-phosphate(2-) | intracellular | 2.4.2.1, 2.4.2.28 | deoD [MCYN_0344] | -
Deoxyadenosine:orthophosphate ribosyltransferase | adenine + 2-deoxy-alpha-D-ribose 1-phosphate(2-) <=> 2'-deoxyadenosine + phosphate | intracellular | 2.4.2.1, 2.4.2.4 | deoD [MCYN_0344] | -
Adenosine ribohydrolase | H2O + adenosine <=> adenine + beta-D-ribose | intracellular | 3.2.2.1, 3.2.2.7, 3.2.2.8 | deoD [MCYN_0344] | -
Xanthosine:orthophosphate ribosyltransferase | 9H-xanthine + alpha-D-ribose 1-phosphate(2-) <=> xanthosine + phosphate | intracellular | 2.4.2.-, 2.4.2.1 | deoD [MCYN_0344] | -
inosine:phosphate alpha-D-ribosyltransferase | hypoxanthine + alpha-D-ribose 1-phosphate(2-) <=> inosine + phosphate | intracellular | 2.4.2.1, 2.4.2.15, 2.4.2.44 | deoD [MCYN_0344] | -
guanosine:phosphate alpha-D-ribosyltransferase | guanine + alpha-D-ribose 1-phosphate(2-) <=> guanosine + phosphate | intracellular | 2.4.2.1, 2.4.2.15 | deoD [MCYN_0344] | -
Deoxyguanosine:orthophosphate ribosyltransferase | guanine + 2-deoxy-alpha-D-ribose 1-phosphate(2-) <=> 2'-deoxyguanosine + phosphate | intracellular | 2.4.2.1, 2.4.2.4 | deoD [MCYN_0344] | -
ATP:ADP phosphatransferase | ATP + ADP <=> ATP + ADP | intracellular | 2.4.2.12, 2.7.4.6, 3.6.4.10 | pyk [MCYN_0108] or pyk [MCYN_0112] | -

Subsystem: Purine metabolism